Pyruvate metabolism in Paenibacillus sp HGF7
Subsystem of AGORA2 Paenibacillus sp HGF7, a genome-scale metabolic model of Paenibacillus sp HGF7, version 2.01. It holds 17 reactions and 19 genes.
Reactions are grouped by the subsystem they have in other AGORA2 strains.

1. aldehyde dehydrogenase (aminoacetaldehyde, nad[c]), EC 1.2.1.3
   Aminoacetaldehyde + H2O + NAD+ <-> Glycine + 2 H+ + NADH  (cytoplasm)
   Genes: HMPREF9413_RS24480 or HMPREF9413_RS20190 or HMPREF9413_RS20035

2. acetaldehyde dehydrogenase (acetylating), EC 1.2.1.10
   Acetaldehyde + CoA + NAD+ <-> Acetyl-CoA + H+ + NADH  (cytoplasm)
   Genes: HMPREF9413_RS17970

3. Acetyl-CoA:carbon-dioxide ligase (ADP-forming), EC 6.4.1.2
   Acetyl-CoA + Carboxybiotin-carboxyl-carrier protein -> Holocarboxylase (biotin covalent bound to Lys residue of apoC) + Malonyl-CoA  (cytoplasm)
   Genes: HMPREF9413_RS25680 and HMPREF9413_RS25675

4. phosphotransacetylase, EC 2.3.1.8
   Acetyl-CoA + phosphate <-> Acetyl phosphate + CoA  (cytoplasm)

5. acetate kinase, EC 2.7.2.1
   Acetate + ATP <-> Acetyl phosphate + ADP  (cytoplasm)
   Genes: HMPREF9413_RS20720

6. 2-Oxogluterate synthase, EC 1.2.4.2, 1.8.1.4, 2.3.1.61
   CO2 + NADH + Succinyl-CoA -> 2-Oxoglutarate + CoA + NAD+  (cytoplasm)
   Genes: HMPREF9413_RS06800 or HMPREF9413_RS06795

7. alcohol dehydrogenase (glycerol), EC 1.1.1.1
   D-Glyceraldehyde + H+ + NADH <-> Glycerol + NAD+  (cytoplasm)
   Genes: HMPREF9413_RS17970 or HMPREF9413_RS12205

8. alcohol dehydrogenase (butanol), EC 1.1.1.-
   butanol + NAD+ <-> Butanal + H+ + NADH  (cytoplasm)
   Genes: unknown gene and HMPREF9413_RS11040

9. Lactaldehyde Dehydrogenase, EC 1.2.1.22
   H2O + (S)-lactaldehyde + NAD+ -> 2 H+ + L-lactate + NADH  (cytoplasm)
   Genes: HMPREF9413_RS28265 and HMPREF9413_RS28265

10. L-Lactate dehydrogenase, irreversible
   2 Ferricytochrome c + L-lactate -> 2 Ferrocytochrome C + 2 H+ + Pyruvate  (cytoplasm)
   Genes: HMPREF9413_RS05860

11. pyruvate formate lyase, EC 2.3.1.54
   CoA + Pyruvate -> Acetyl-CoA + Formate  (cytoplasm)
   Genes: HMPREF9413_RS17975 or HMPREF9413_RS17980

12. L-Lactate dehydrogenase (ubiquinone), EC 1.1.2.3
   L-lactate + Ubiquinone-8 -> Pyruvate + Ubiquinol-8  (cytoplasm)
   Genes: HMPREF9413_RS05860

13. L-Lactate dehydrogenase (menaquinone), EC 1.1.2.3
   L-lactate + Menaquinone 8 -> Menaquinol 8 + Pyruvate  (cytoplasm)
   Genes: HMPREF9413_RS05860

14. Malic Enzyme (NADP), EC 1.1.1.40
   L-malate + NADP+ -> CO2 + NADPH + Pyruvate  (cytoplasm)
   Genes: HMPREF9413_RS24345

15. Methylglyoxal Synthase, EC 4.2.3.3
   Dihydroxyacetone phosphate -> methylglyoxal + phosphate  (cytoplasm)
   Genes: HMPREF9413_RS20810

16. Lactoylglutathione Lyase, EC 4.4.1.5
   Reduced glutathione + methylglyoxal -> (R)-S-lactoylglutathionate(1-)  (cytoplasm)
   Genes: HMPREF9413_RS12920

17. phosphoenolpyruvate carboxylase, reversible, EC 4.1.1.31
   H+ + Oxaloacetate + phosphate <-> CO2 + H2O + Phosphoenolpyruvate  (cytoplasm)
   Genes: HMPREF9413_RS17950

Genes: HMPREF9413_RS24480, HMPREF9413_RS20190, HMPREF9413_RS20035, HMPREF9413_RS17970, HMPREF9413_RS25680, HMPREF9413_RS25675, HMPREF9413_RS20720, HMPREF9413_RS06800, HMPREF9413_RS06795, HMPREF9413_RS12205, HMPREF9413_RS11040, HMPREF9413_RS28265, HMPREF9413_RS12920, HMPREF9413_RS05860, HMPREF9413_RS24345, HMPREF9413_RS20810, HMPREF9413_RS17975, HMPREF9413_RS17980, HMPREF9413_RS17950